One subsystem of 2702.493 (emmamglass/bacterialvaginosis_interactions), a genome-scale metabolic model of Gardnerella vaginalis: 7 reactions and 5 genes.
The model file names no subsystems; reactions are grouped by the subsystem or pathway that their identifiers have in BiGG, VMH, KEGG or MetaCyc, so a group may be only a fragment of its pathway.
Gene identifiers with a prefix, such as gvg:HMPREF0421_21108, appear to be sequence matches in KEGG and can belong to other species.

1. Hydroxymethylglutaryl-Coa Reductase, EC 1.1.1.88
   2 NAD + Mevalonic acid + CoA ⇌ 2 NADH + HMG-CoA + 2 H+  (cytosol)
   Genes: gvg:HMPREF0421_21108

2. Atp:(R)-5-Diphosphomevalonate Carboxy-Lyase (Adding Atp; Isopentenyl-Diphosphate-Forming), EC 4.1.1.33
   5-diphosphomevalonate + ATP → Isopentenyldiphosphate + ADP + Phosphate + CO2  (cytosol)
   Genes: gvg:HMPREF0421_21152

3. (2E,6E)-farnesyl diphosphate synthase, EC 2.5.1.10
   Isopentenyldiphosphate + Geranyldiphosphate → Farnesyldiphosphate + PPi + H+  (cytosol)
   Genes: gvh:HMPREF9231_0947

4. Trans,Trans-Farnesyl-Diphosphate:Isopentenyl-Diphosphate Farnesyltranstransferase, EC 2.5.1.29
   Isopentenyldiphosphate + Farnesyldiphosphate → Geranylgeranyl diphosphate + PPi + H+  (cytosol)
   Genes: gvh:HMPREF9231_0947

5. (2E,6E)-farnesyl diphosphate synthetase, EC 2.5.1.1
   DMAPP + Isopentenyldiphosphate → PPi + H+ + Geranyldiphosphate  (cytosol)
   Genes: gvh:HMPREF9231_0947

6. Isopentenylpyrophosphate Isomerase, EC 5.3.3.2
   Isopentenyldiphosphate ⇌ DMAPP  (cytosol)
   Genes: gvg:HMPREF0421_21151

7. Di-Trans,Poly-Cis-Decaprenyl-Diphosphate:Isopentenyl-Diphosphate, EC 2.5.1.31
   trans,trans,cis-Geranylgeranyl diphosphate + 7 Isopentenyldiphosphate → Bactoprenyl diphosphate + 7 PPi + 7 H+  (cytosol)
   Genes: gvg:HMPREF0421_20508

Subsystem: Terpenoid backbone biosynthesis